One subsystem of bin_197 (David-Lee86/min-com-choc), a genome-scale metabolic model of an organism or community that the file does not name: 3 reactions and 3 genes.

1. ATP:nucleoside-diphosphate phosphatransferase
   ATP + UDP -> ADP + UTP  (cytosol)
   Genes: bin_197_contig2_270226_270648_+

2. UTP:ammonia ligase(ADP-forming)
   ATP + UTP + L-glutamine + H2O -> 2 H+ + ADP + phosphate + CTP + L-glutamate  (cytosol)
   Genes: bin_197_contig2_64305_65918_-

3. uridylate kinase
   ATP + UMP -> ADP + UDP  (cytosol)
   Genes: bin_197_contig5_100945_101622_+

Genes: bin_197_contig2_64305_65918_-, bin_197_contig2_270226_270648_+, bin_197_contig5_100945_101622_+

Subsystem: UTP and CTP de novo biosynthesis